One subsystem of L_lactis_3A (DriesClose/Validation-PaRMMoSaHN), a genome-scale metabolic model of an organism or community that the file does not name: 20 reactions and 12 genes.

1. (S)-malate:NAD+ oxidoreductase (decarboxylating), EC 1.1.1.38
   NAD + L-Malate -> CO2 + Pyruvate + NADH  (cytosol)
   Genes: EABAIN_05255
   KEGG R00214; MetaNetX MNXR101446

2. ATP:pyruvate,water phosphotransferase, EC 2.7.9.2
   H2O + Pyruvate + ATP -> Phosphate + 3 H+ + AMP + Phosphoenolpyruvate  (cytosol)
   KEGG R00199; MetaNetX MNXR103140

3. 2-phospho-D-glycerate hydro-lyase (phosphoenolpyruvate-forming), EC 4.2.1.11
   2-Phospho-D-glycerate <-> H2O + Phosphoenolpyruvate  (cytosol)
   Genes: EABAIN_01580 or EABAIN_03285
   KEGG R00658; MetaNetX MNXR97932

4. oxaloacetate carboxy-lyase (pyruvate-forming), EC 1.1.1.38
   H+ + Oxaloacetate -> CO2 + Pyruvate  (cytosol)
   Genes: EABAIN_03340
   KEGG R00217; MetaNetX MNXR102097

5. D-Fructose-1,6-bisphosphate 1-phosphohydrolase, EC 3.1.3.11
   H2O + D-fructose-1,6-bisphosphate -> Phosphate + D-fructose-6-phosphate  (cytosol)
   Genes: EABAIN_01480
   KEGG R00762; MetaNetX MNXR106670

6. D-glucose-6-phosphate aldose-ketose-isomerase, EC 5.3.1.9
   D-glucose-6-phosphate <-> D-fructose-6-phosphate  (cytosol)
   Genes: EABAIN_11900
   KEGG R00771; MetaNetX MNXR106678

7. beta-D-Glucose 6-phosphate ketol-isomerase, EC 5.3.1.9
   beta-D-Glucose 6-phosphate <-> D-fructose-6-phosphate  (cytosol)
   Genes: EABAIN_11900

8. D-fructose-1,6-bisphosphate D-glyceraldehyde-3-phosphate-lyase (glycerone-phosphate-forming), EC 4.1.2.13, 4.1.2.7
   D-fructose-1,6-bisphosphate <-> Glycerone-phosphate + Glyceraldehyde3-phosphate  (cytosol)
   Genes: EABAIN_10665
   KEGG R01068; MetaNetX MNXR99459

9. D-glyceraldehyde-3-phosphate aldose-ketose-isomerase, EC 5.3.1.1
   Glyceraldehyde3-phosphate <-> Glycerone-phosphate  (cytosol)
   Genes: EABAIN_06045
   KEGG R01015; MetaNetX MNXR104918

10. Sedoheptulose 1,7-bisphosphate D-glyceraldehyde-3-phosphate-lyase, EC 4.1.2.13, 4.1.2.7
   Sedoheptulose 1,7-bisphosphate <-> D-Erythrose4-phosphate + Glycerone-phosphate  (cytosol)
   Genes: EABAIN_10665
   KEGG R01829; MetaNetX MNXR99461

11. D-Fructose 1-phosphate D-glyceraldehyde-3-phosphate-lyase, EC 4.1.2.13, 4.1.2.7
   D-fructose-1-phosphate <-> Glycerone-phosphate + D-Glyceraldehyde  (cytosol)
   Genes: EABAIN_10665
   KEGG R02568; MetaNetX MNXR99460

12. beta-D-fructose-1,6-bisphosphate D-glyceraldehyde-3-phosphate-lyase (glycerone-phosphate-forming), EC 4.1.2.13, 4.1.2.7
   1,6-di-O-phosphonato-beta-D-fructofuranose <-> Glycerone-phosphate + Glyceraldehyde3-phosphate  (cytosol)
   Genes: EABAIN_10665

13. D-Glyceraldehyde-3-phosphate:NAD+ oxidoreductase(phosphorylating), EC 1.2.1.12
   Phosphate + NAD + Glyceraldehyde3-phosphate <-> H+ + NADH + 1,3-Bisphospho-D-glycerate  (cytosol)
   Genes: EABAIN_02735 or EABAIN_12315
   KEGG R01061; MetaNetX MNXR100040

14. ATP:3-phospho-D-glycerate 1-phosphotransferase, EC 2.7.2.3
   3-Phosphoglycerate + ATP <-> ADP + 1,3-Bisphospho-D-glycerate  (cytosol)
   Genes: EABAIN_01415
   KEGG R01512; MetaNetX MNXR102538

15. 2-Phospho-D-glycerate 2,3-phosphomutase, EC 5.4.2.11, 3.1.3.13
   2-Phospho-D-glycerate <-> 3-Phosphoglycerate  (cytosol)
   Genes: EABAIN_01905
   KEGG R01518; MetaNetX MNXR102547

16. alpha-D-Glucose 6-phosphate ketol-isomerase, EC 5.3.1.9
   D-glucose-6-phosphate <-> beta-D-Glucose 6-phosphate  (cytosol)
   Genes: EABAIN_11900

17. 3-Phospho-D-erythronate hydro-lyase, EC 4.2.1.11
   3-Phospho-D-erythronate <-> H2O + Phosphoenol-4-deoxy-3-tetrulosonate  (cytosol)
   Genes: EABAIN_01580 or EABAIN_03285
   KEGG R04206; MetaNetX MNXR108733

18. alpha-D-Glucose 6-phosphate ketol-isomerase, EC 5.3.1.9
   6-O-phosphonato-alpha-D-glucopyranose <-> 6-O-phosphonato-beta-D-fructofuranose  (cytosol)
   Genes: EABAIN_11900

19. beta-D-Fructose 1,6-bisphosphate 1-phosphohydrolase, EC 3.1.3.11
   H2O + 1,6-di-O-phosphonato-beta-D-fructofuranose -> Phosphate + 6-O-phosphonato-beta-D-fructofuranose  (cytosol)
   Genes: EABAIN_01480

20. Fructose-bisphosphatase, EC 3.1.3.11
   H2O + 1,6-di-O-phosphonato-beta-D-fructofuranose -> Phosphate + D-fructose-6-phosphate  (cytosol)
   Genes: EABAIN_01480

Genes: EABAIN_05255, EABAIN_03340, EABAIN_01580, EABAIN_03285, EABAIN_01480, EABAIN_11900, EABAIN_06045, EABAIN_02735, EABAIN_12315, EABAIN_10665, EABAIN_01415, EABAIN_01905

Subsystem: gluconeogenesis I